One subsystem of 47770.632 (emmamglass/ProbioticsAndWomensHealth), a genome-scale metabolic model of Lactobacillus crispatus: 9 reactions and 7 genes.
The model file names no subsystems; reactions are grouped by the subsystem or pathway that their identifiers have in BiGG, VMH, KEGG or MetaCyc, so a group may be only a fragment of its pathway.
Gene identifiers with a prefix, such as lcr:LCRIS_00464, appear to be sequence matches in KEGG and can belong to other species.

- Acetaldehyde + NAD + CoA ⇌ NADH + Acetyl-CoA + H+ in the cytosol. Acetaldehyde Dehydrogenase (Acetylating) (EC 1.2.1.10), encoded by lcr:LCRIS_00464.
- Acetyl-CoA + Succinyl-CoA ⇌ 3-Oxoadipyl-CoA + CoA in the cytosol. Succinyl-CoA:acetyl-CoA C-acyltransferase (EC 2.3.1.-, 2.3.1.16, 2.3.1.174), no gene assigned.
- (3S)-3-Hydroxyadipyl-CoA + NAD ⇌ 3-Oxoadipyl-CoA + NADH + H+ in the cytosol. (S)-3-hydroxyacyl-CoA:NAD+ oxidoreductase (EC 1.1.1.157, 1.1.1.35), no gene assigned.
- L-Glutamate + Phenylpyruvate ⇌ 2-Oxoglutarate + L-Phenylalanine in the cytosol. Phenylalanine Transaminase (EC 2.6.1.1, 2.6.1.5, 2.6.1.57), encoded by mdv:C5Q96_00430.
- (E)-Cinnamate + NADH + O2 + H+ → cis-3-(3-Carboxyethenyl)-3,5-cyclohexadiene-1,2-diol + NAD in the cytosol. trans-Cinnamate,NADH:oxygen oxidoreductase (2,3-hydroxylating) (EC 1.14.12.19), encoded by kau:B6264_28300.
- Phenylpropanoate + NADH + O2 + H+ → cis-3-(3-carboxyethyl)-3,5-cyclohexadiene-1,2-diol + NAD in the cytosol. 3-phenylpropanoate,NADH:oxygen oxidoreductase (2,3-hydroxylating) (EC 1.14.12.19), encoded by kau:B6264_28300.
- 2-Phenylacetamide + H2O + H+ ⇌ NH3 + PACT in the cytosol. 2-phenylacetamide amidohydrolase (EC 3.5.1.4), encoded by lagg:B0E33_10030.
- PACT + ATP + CoA → Phenylacetyl-CoA + PPi + AMP + 2 H+ in the cytosol. Phenylacetate-Coa Ligase (EC 6.2.1.30), encoded by dba:Dbac_1405 or dalk:DSCA_28400.
- (3S)-3-Hydroxyadipyl-CoA ⇌ 5-Carboxy-2-pentenoyl-CoA + H2O in the cytosol. 2,3-Dehydroadipyl-Coa Hydratase (EC 4.2.1.17), encoded by dex:HWD60_13890.

Genes: lcr:LCRIS_00464, dba:Dbac_1405, dalk:DSCA_28400, mdv:C5Q96_00430, kau:B6264_28300, lagg:B0E33_10030, dex:HWD60_13890

Subsystem: Phenylalanine metabolism